# De Novo Triacylglycerol Biosynthesis TG(18:1(9Z)/18:3(6Z,9Z,12Z)/22:5(4Z,7Z,10Z,13Z,16Z)) (SMP0066431, PW067441)

Organism: Mus musculus
Category: Metabolic

## Description
A triglyceride (TG, triacylglycerol, TAG, or triacylglyceride) is an ester derived from glycerol and three fatty acids. Triglycerides are the main constituents of body fat in humans and other animals, as well as vegetable fat. They are also present in the blood to enable the bidirectional transference of adipose fat and blood glucose from the liver, and are a major component of human skin oils (Wikipedia). De novo biosynthesis of triglycerides is also known as the phosphatidic acid pathway, and it is mainly associated with the liver and adipose tissue. All membrane-localized enzymes are coloured dark green in the image. First, dihydroxyacetone phosphate (or glycerone phosphate) from glycolysis is used by the cytosolic enzyme glycerol-3-phosphate dehydrogenase [NAD(+)] to synthesize sn-glycerol 3-phosphate. Second, the mitochondrial outer membrane enzyme glycerol-3-phosphate acyltransferase esterifies an acyl-group to the sn-1 position of sn-glycerol 3-phosphate to form 1-acyl-sn-glycerol 3-phosphate (lysophosphatidic acid or LPA). The next three steps are localized to the endoplasmic reticulum membrane. The enzyme 1-acyl-sn-glycerol-3-phosphate acyltransferase converts LPA into phosphatidic acid (1,2-diacyl-sn-glycerol 3-phosphate) by esterifying an acyl-group to the sn-2 position of the glycerol backbone. Next, magnesium-dependent phosphatidate phosphatase catalyzes the conversion of phosphatidic acid into diacylglycerol. Last, the enzyme diacylglycerol O-acyltransferase synthesizes triacylglycerol from diacylglycerol and a fatty acyl-CoA.

## Reactions and transport
1. NADH + Dihydroxyacetone phosphate + Hydrogen Ion => NAD + Glycerol 3-phosphate; enzyme: Glycerol-3-phosphate dehydrogenase [NAD(+)], cytoplasmic (Gpd1)
2. Oleoyl-CoA + Glycerol 3-phosphate => Coenzyme A + LPA(18:1(9Z)/0:0); enzyme: Glycerol-3-phosphate acyltransferase 1, mitochondrial (Gpam)
3. Transport: LPA(18:1(9Z)/0:0) [Mitochondrial Outer Membrane] => LPA(18:1(9Z)/0:0) [Endoplasmic Reticulum Membrane]
4. LPA(18:1(9Z)/0:0) + gamma-Linolenoyl-CoA => Coenzyme A + PA(18:1(9Z)/18:3(6Z,9Z,12Z)); enzyme: 1-acyl-sn-glycerol-3-phosphate acyltransferase beta (Agpat2)
5. Water + PA(18:1(9Z)/18:3(6Z,9Z,12Z)) => DG(18:1(9Z)/18:3(6Z,9Z,12Z)/0:0) + Phosphate; enzyme: Phosphatidate phosphatase LPIN1 (Lpin1)
6. Osbondoyl-CoA + DG(18:1(9Z)/18:3(6Z,9Z,12Z)/0:0) => Coenzyme A + TG(18:1(9Z)/18:3(6Z,9Z,12Z)/22:5(4Z,7Z,10Z,13Z,16Z)); enzyme: Diacylglycerol O-acyltransferase 1 (Dgat1)

## Linked pathways
Glycolysis via Dihydroxyacetone phosphate

## Proteins
Diacylglycerol O-acyltransferase 1 (Dgat1, Q9Z2A7); Glycerol-3-phosphate acyltransferase 1, mitochondrial (Gpam, Q61586); Phosphatidate phosphatase LPIN1 (Lpin1, Q91ZP3); 1-acyl-sn-glycerol-3-phosphate acyltransferase beta (Agpat2, Q8K3K7); Glycerol-3-phosphate dehydrogenase [NAD(+)], cytoplasmic (Gpd1, P13707)

## Metabolites
Coenzyme A; DG(18:1(9Z)/18:3(6Z,9Z,12Z)/0:0); Dihydroxyacetone phosphate; Glycerol 3-phosphate; Hydrogen Ion; LPA(18:1(9Z)/0:0); NAD; NADH; Oleoyl-CoA; Osbondoyl-CoA; PA(18:1(9Z)/18:3(6Z,9Z,12Z)); Phosphate; TG(18:1(9Z)/18:3(6Z,9Z,12Z)/22:5(4Z,7Z,10Z,13Z,16Z)); Water; gamma-Linolenoyl-CoA